Lactobacillus rhamnosus DSM 20021 = JCM 1136 = NBRC 3425 (Tjmoutinho/Lactobacillus): genome-scale metabolic model of Lacticaseibacillus rhamnosus DSM 20021 = JCM 1136 = NBRC 3425
File 1423797.7.xml in the GitHub repository Tjmoutinho/Lactobacillus.

The model has 1117 reactions, 1166 metabolites and 612 genes. Metabolites by compartment: cytosol 1061, extracellular 105.
The model file names no subsystems; reactions are grouped by the subsystem or pathway that their identifiers have in BiGG, VMH, KEGG or MetaCyc, so a group may be only a fragment of its pathway.

Subsystems (reactions, genes):
- Reactions with no subsystem: 296, 220
- Transport: 111, 108
- Exchange and demand reactions: 106, 0
- Purine metabolism: 52, 39
- Pyrimidine metabolism: 45, 38
- Glycolysis / Gluconeogenesis: 23, 33
- Glycine, serine and threonine metabolism: 20, 22
- Pentose phosphate pathway: 18, 26
- Pentose and glucuronate interconversions: 17, 16
- Galactose metabolism: 15, 25
- Histidine metabolism: 15, 15
- Amino sugar and nucleotide sugar metabolism: 15, 17
- Porphyrin and chlorophyll metabolism: 14, 3
- Starch and sucrose metabolism: 12, 18
- Arginine and proline metabolism: 12, 8
- Alanine, aspartate and glutamate metabolism: 12, 13
- Fatty acid biosynthesis: 12, 6
- One carbon pool by folate: 11, 7
- Pantothenate and CoA biosynthesis: 10, 6
- Glycerophospholipid metabolism: 10, 9
- Pyruvate metabolism: 10, 19
- Nicotinate and nicotinamide metabolism: 10, 9
- Terpenoid backbone biosynthesis: 9, 10
- Cysteine and methionine metabolism: 9, 12
- Fructose and mannose metabolism: 9, 17
- Streptomycin biosynthesis: 8, 9
- Lysine biosynthesis: 8, 6
- Propanoate metabolism: 8, 11
- Glyoxylate and dicarboxylate metabolism: 8, 10
- Peptidoglycan biosynthesis: 7, 5
- Thiamine metabolism: 7, 8
- Naphthalene degradation: 7, 3
- Ubiquinone and other terpenoid-quinone biosynthesis: 7, 6
- Primary bile acid biosynthesis: 6, 2
- Vitamin B6 metabolism: 6, 4
- Phenylalanine, tyrosine and tryptophan biosynthesis: 6, 7
- Fatty acid elongation: 6, 1
- Inositol phosphate metabolism: 6, 6
- Anthocyanin biosynthesis: 6, 1
- Glutathione metabolism: 5, 6
- Sphingolipid metabolism: 4, 3
- Atrazine degradation: 4, 2
- Retinol metabolism: 4, 3
- Valine, leucine and isoleucine degradation: 4, 2
- Folate biosynthesis: 4, 2
- Tryptophan metabolism: 4, 3
- Methane metabolism: 3, 8
- Phenylalanine metabolism: 3, 6
- Citrate cycle (TCA cycle): 3, 2
- Glycerolipid metabolism: 3, 5
- Ascorbate and aldarate metabolism: 3, 4
- Taurine and hypotaurine metabolism: 3, 4
- Geraniol degradation: 3, 1
- Riboflavin metabolism: 3, 2
- Carbon fixation in photosynthetic organisms: 3, 6
- Chloroalkane and chloroalkene degradation: 3, 3
- Drug metabolism - cytochrome P450: 3, 2
- Butanoate metabolism: 3, 3
- D-Glutamine and D-glutamate metabolism: 3, 3
- Limonene and pinene degradation: 2, 1
- glycerol-3-phosphate to cytochrome bo oxidase electron transfer: 2, 1
- beta-Alanine metabolism: 2, 3
- Fatty Acid Degradation: 2, 3
- Steroid biosynthesis: 2, 1
- Arachidonic acid metabolism: 2, 1
- Ether lipid metabolism: 2, 1
- Polycyclic aromatic hydrocarbon degradation: 2, 1
- Lysine degradation: 2, 1
- D-Alanine metabolism: 2, 2
- Carotenoid biosynthesis: 2, 2
- Glycosphingolipid biosynthesis - ganglio series: 2, 2
- Benzoate degradation: 2, 2
- long-chain fatty acid activation: 2, 1
- Drug metabolism - other enzymes: 2, 2
- Tyrosine metabolism: 2, 4
- superpathway of chorismate metabolism: 2, 0
- glycine betaine biosynthesis IV (from glycine): 2, 0
- S-adenosyl-L-methionine cycle I: 1, 1
- superpathway of purines degradation in plants: 1, 1
- superpathway of (Kdo)2-lipid A biosynthesis: 1, 1
- (aminomethyl)phosphonate degradation: 1, 1
- Phosphonate and phosphinate metabolism: 1, 1
- 2-deoxy-D-glucose 6-phosphate degradation: 1, 1
- pyruvate fermentation to opines: 1, 1
- fructan biosynthesis: 1, 2
- glycerol degradation I: 1, 2
- citrate lyase activation: 1, 1
- Clavulanic acid biosynthesis: 1, 1
- Aminobenzoate degradation: 1, 1
- Synthesis and degradation of ketone bodies: 1, 1
- Lipoic acid metabolism: 1, 1
- succinoglycan biosynthesis: 1, 2
- Selenocompound metabolism: 1, 2
- Flavone and flavonol biosynthesis: 1, 1
- rubber biosynthesis: 1, 1
- Nitrogen metabolism: 1, 1
- sophoraflavanone G biosynthesis: 1, 1
- glycerol degradation V: 1, 3
- heterolactic fermentation: 1, 2
- ATP biosynthesis: 1, 5
- Lipopolysaccharide biosynthesis: 1, 1
- superpathway of methylglyoxal degradation: 1, 2
- aerobic respiration I (cytochrome c): 1, 1
- dibenzothiophene desulfurization: 1, 3
- lactose degradation II: 1, 1
- Cyanoamino acid metabolism: 1, 1
- ophiobolin F biosynthesis: 1, 3
- Metabolism of xenobiotics by cytochrome P450: 1, 2
- vicianin bioactivation: 1, 3
- L-lysine biosynthesis V: 1, 1
- superpathway of cytosolic glycolysis (plants), pyruvate dehydrogenase and TCA cycle: 1, 1
- Styrene degradation: 1, 1
- C5-Branched dibasic acid metabolism: 1, 1
- sedoheptulose bisphosphate bypass: 1, 2
- pentose phosphate pathway (oxidative branch) I: 1, 1
- 2'-deoxymugineic acid phytosiderophore biosynthesis: 1, 1
- superpathway of pentose and pentitol degradation: 1, 1
- enterobacterial common antigen biosynthesis: 1, 0
- L-leucine degradation I: 1, 0
- L-isoleucine degradation I: 1, 0
- poly(ribitol phosphate) wall teichoic acid biosynthesis I (B. subtilis): 1, 0

Biomass reaction GramPositiveBiomass auto biomass: 41.2914 ATP + 0.00793966 NAD + 0.00793966 NADP + 0.00793966 CoA + 0.00793966 FAD + 0.00793966 Pyridoxal phosphate + 0.00793966 S-Adenosyl-L-methionine + 0.261005 L-Glutamate + 0.00793966 Heme + 0.00793966 Mn2+ + 0.409331 Glycine + 0.00793966 Zn2+ + 0.267561 L-Alanine + 0.0424026 GTP + 0.323695 L-Lysine + 0.148326 L-Aspartate + 0.00793966 GSH + 0.00793966 Sulfate + 0.193398 L-Arginine + 0.0261242 CTP + 0.261005 L-Glutamine + 0.216753 L-Serine + 0.00793966 TPP + 0.00793966 Cu2+ + 0.113498 L-Methionine + 0.0282247 UTP + 0.00793966 Ca2+ + 0.0544956 L-Tryptophan + 0.176189 L-Phenylalanine + 41.257 H+ + 0.11104 L-Tyrosine + 0.056954 L-Cysteine + 0.00793966 Tetrahydrofolate + 0.00793966 Cl- + 0.34746 L-Leucine + 0.014359 dATP + 0.00793966 Putrescine + 0.0819482 L-Histidine + 0.161028 L-Proline + 0.148326 L-Asparagine + 0.00793966 Co2+ + 0.307716 L-Valine + 0.186842 L-Threonine + 0.00793966 Calomide + 0.00793966 10-Formyltetrahydrofolate + 0.00793966 K+ + 0.00793966 Riboflavin + 0.0125154 dGTP + 0.00793966 Mg + 0.00793966 Spermidine + 0.270429 L-Isoleucine + 0.00793966 5-Methyltetrahydrofolate + 0.0125154 dCTP + 0.014359 TTP + 0.00793966 Siroheme + 0.00180606 Bactoprenyl diphosphate + 0.00793966 Fe2+ + 0.00793966 fe3 + 0.00180606 tcam + 0.00793966 ACP + 0.00793966 2-Demethylmenaquinone 8 + 0.00793966 Menaquinone 8 + 0.00858713 phosphatidylethanolamine dioctadecanoyl + 0.00858713 Phosphatidylglycerol dioctadecanoyl + 0.00793966 Ubiquinone-8 + 0.00180606 Peptidoglycan polymer (n subunits) + 0.00180606 glycerol teichoic acid (n=45), linked, unsubstituted + 0.00180606 glycerol teichoic acid (n=45), linked, D-ala substituted + 0.00180606 glycerol teichoic acid (n=45), linked, glucose substituted + 0.00858713 Diisoheptadecanoylphosphatidylethanolamine + 0.00858713 Dianteisoheptadecanoylphosphatidylethanolamine + 0.00858713 Diisoheptadecanoylphosphatidylglycerol + 0.00858713 Dianteisoheptadecanoylphosphatidylglycerol + 0.00180606 Stearoyllipoteichoic acid (n=24), linked, unsubstituted + 0.00180606 Isoheptadecanoyllipoteichoic acid (n=24), linked, unsubstituted + 0.00180606 Anteisoheptadecanoyllipoteichoic acid (n=24), linked, unsubstituted + 0.00180606 Stearoyllipoteichoic acid (n=24), linked, glucose substituted + 0.00180606 Isoheptadecanoyllipoteichoic acid (n=24), linked, glucose substituted + 0.00180606 Anteisoheptadecanoyllipoteichoic acid (n=24), linked, glucose substituted + 0.00180606 Stearoyllipoteichoic acid (n=24), linked, N-acetyl-D-glucosamine + 0.00180606 Isoheptadecanoyllipoteichoic acid (n=24), linked, N-acetyl-D-glucosamine + 0.00180606 Anteisoheptadecanoyllipoteichoic acid (n=24), linked, N-acetyl-D-glucosamine + 0.00180606 Stearoyllipoteichoic acid (n=24), linked, D-alanine substituted + 0.00180606 Isoheptadecanoyllipoteichoic acid (n=24), linked, D-alanine substituted + 0.00180606 Anteisoheptadecanoyllipoteichoic acid (n=24), linked, D-alanine substituted + 0.00858713 Stearoylcardiolipin (B. subtilis) + 0.00858713 Isoheptadecanoylcardiolipin (B. subtilis) + 0.00858713 Anteisoheptadecanoylcardiolipin (B. subtilis) + Protein biosynthesis + DNA replication + RNA transcription => 45.354 H2O + 41.257 ADP + 41.2491 Phosphate + 0.184895 PPi + 0.00793966 Dimethylbenzimidazole + 0.00793966 Cobinamide + Biomass + 0.00793966 apo-ACP + 0.00722423 Peptidoglycan polymer (n-1 subunits)